Alanine and aspartate metabolism in Salmonella enterica subsp enterica serovar Enteritidis str CDC 2010K 1811
Subsystem of AGORA2 Salmonella enterica subsp enterica serovar Enteritidis str CDC 2010K 1811, a genome-scale metabolic model of Salmonella enterica subsp enterica serovar Enteritidis str CDC 2010K 1811, version 2.01. It holds 10 reactions and 17 genes.

reaction | equation | compartment | EC | gene rule | PMID
Alanine Racemase | L-alanine <=> D-alanine | cytosol | 5.1.1.1 | 886722.3.1135.peg or 886722.3.2687.peg | -
D-alanine--D-alanine ligase (EC 6.3.2.4) | 2 D-alanine + ATP => ADP + D-Alanyl-D-alanine + proton + hydrogenphosphate | cytosol | 6.3.2.4 | - | -
D-Amino acid dehydrogenase | D-alanine + Flavin adenine dinucleotide oxidized + Water => Flavin adenine dinucleotide reduced + Ammonium + Pyruvate | cytosol | 1.4.99.1 | SEEE1811_RS36840 | -
Argininosuccinate Lyase | N(omega)-(L-Arginino)succinate <=> L-arginine + Fumarate | cytosol | 4.3.2.1 | 886722.3.2171_25.peg or 886722.3.4016_26.peg | -
Argininosuccinate Synthase | L-aspartate + ATP + L-citrulline => AMP + N(omega)-(L-Arginino)succinate + proton + Diphosphate | cytosol | 6.3.4.5 | 886722.3.3518_23.peg | -
Asparagine Synthase (Glutamine-Hydrolysing) | L-aspartate + ATP + L-glutamine + Water => AMP + L-asparagine + L-glutamate + proton + Diphosphate | cytosol | 6.3.5.4 | 886722.3.572_11.peg | -
L-Asparagine Amidohydrolase / Cyanoamino Acid Metabolism / Nitrogen Metabolism Ec:3.5.1.1 Ec:3.5.1.38 | L-asparagine + Water => L-aspartate + Ammonium | cytosol | 3.5.1.38 | 886722.3.2096_16.peg or 886722.3.3021_15.peg or 886722.3.3708_15.peg | -
asparagine synthetase | L-aspartate + ATP + Ammonium => AMP + L-asparagine + proton + Diphosphate | cytosol | 6.3.1.1 | 886722.3.13.peg | -
L-aspartase | L-aspartate => Fumarate + Ammonium | cytosol | 4.3.1.1 | SEEE1811_RS29970 | -
Aspartate Transaminase | 2-Oxoglutarate + L-aspartate <=> L-glutamate + Oxaloacetate | cytosol | 2.6.1.1 | 886722.3.2332.peg or 886722.3.4035.peg or 886722.3.4510.peg or 886722.3.4554.peg or 886722.3.776.peg | -

Genes: 886722.3.1135.peg, 886722.3.2687.peg, 886722.3.2171_25.peg, 886722.3.4016_26.peg, 886722.3.3518_23.peg, 886722.3.572_11.peg, 886722.3.13.peg, SEEE1811_RS29970, 886722.3.2332.peg, 886722.3.4035.peg, 886722.3.4510.peg, 886722.3.4554.peg, 886722.3.776.peg, SEEE1811_RS36840, 886722.3.2096_16.peg, 886722.3.3021_15.peg, 886722.3.3708_15.peg